Arginine and proline metabolism in Buchnera aphidicola str. APS (Acyrthosiphon pisum)
Subsystem of No description (dengxiao01/model_contorl), a genome-scale metabolic model of Buchnera aphidicola str. APS (Acyrthosiphon pisum). It holds 10 reactions and 11 genes.
The model file names no subsystems; reactions are grouped by the subsystem or pathway that their identifiers have in BiGG, VMH, KEGG or MetaCyc, so a group may be only a fragment of its pathway.

1. mnxr102137, EC 2.1.3.3, 2.1.3.6
   carbamoyl phosphate + L-ornithine <-> H(+) + L-citrulline + phosphate  (generic compartment 1)
   Genes: argI;BU368

2. mnxr138060, EC 6.3.4.5
   L-aspartate + ATP + L-citrulline <-> diphosphate + N-(L-Arginino)succinate + AMP  (generic compartment 1)
   Genes: argG;BU050

3. mnxr138059, EC 4.3.2.1
   H(+) + fumarate + L-arginine <-> N-(L-Arginino)succinate  (generic compartment 1)
   Genes: argH;BU051

4. mnxr190531, EC 2.3.1.1, 2.3.1.183, 6.3.4.16
   acetyl-CoA + L-glutamate <-> H(+) + CoA + N-acetyl-L-glutamate  (generic compartment 1)
   Genes: argA;BU456

5. mnxr95256, EC 2.7.2.8
   N-acetyl-L-glutamyl 5-phosphate + ADP <-> ATP + N-acetyl-L-glutamate  (generic compartment 1)
   Genes: argB;BU049

6. mnxr190583, EC 4.1.1.19, 4.1.1.50
   (S)-S-adenosyl-L-methionine + H(+) <-> S-adenosyl 3-(methylsulfanyl)propylamine + CO2  (generic compartment 1)
   Genes: speD;BU208

7. mnxr191995, EC 3.2.2.16, 3.2.2.9
   S-methyl-5'-thioadenosine + H2O <-> adenine + 5-(methylsulfanyl)-D-ribose  (generic compartment 1)
   Genes: mtnN;mtn;BU210

8. mnxr95377, EC 3.5.1.14, 3.5.1.16, 3.5.1.17
   acetate + L-ornithine <-> N(2)-acetyl-L-ornithine + H2O  (generic compartment 1)
   Genes: argE;BU047

9. mnxr95530, EC 1.2.1.38
   N-acetyl-L-glutamate 5-semialdehyde + NADP(+) + phosphate <-> N-acetyl-L-glutamyl 5-phosphate + H(+) + NADPH  (generic compartment 1)
   Genes: argC;BU048

10. mnxr96485, EC 6.3.4.16, 6.3.5.5
   carbamoyl phosphate + 2 H(+) + 2 ADP + L-glutamate + phosphate <-> L-glutamine + 2 ATP + hydrogencarbonate + H2O  (generic compartment 1)
   Genes: carA;BU145 or carB;BU144